output (mishakula-group/BioEMMA_article): (-)-dehydrodiconiferyl alcohol degradation
Organism: an organism or community that the file does not name
5 reactions and 9 genes.

reaction | equation | compartment | EC | gene rule | PMID
rxn01032_c0: Benzaldehyde:NAD+ oxidoreductase | H2O + NAD + Benzaldehyde <-> 2 H+ + NADH + Benzoate | cytosol | 1.2.1.29 | BJKHBEAE_00715 or BJKHBEAE_02900 or BJKHBEAE_03328 or BJKHBEAE_03393 or BJKHBEAE_04001 or BJKHBEAE_04169 | -
rxn01918_c0: Gentisate aldehyde:NAD+ oxidoreductase | H2O + NAD + Gentisate aldehyde <-> 2 H+ + NADH + Gentisate | cytosol | 1.2.1.29 | BJKHBEAE_00715 or BJKHBEAE_02900 or BJKHBEAE_03328 or BJKHBEAE_03393 or BJKHBEAE_04001 or BJKHBEAE_04169 | -
rxn01943_c0: 4-Hydroxyphenylacetaldehyde:NAD+ oxidoreductase | H2O + NAD + 4-Hydroxyphenylacetaldehyde <-> 2 H+ + NADH + 4-Hydroxyphenylacetate | cytosol | 1.2.1.5 | BJKHBEAE_00715 or BJKHBEAE_02900 or BJKHBEAE_03328 or BJKHBEAE_03393 or BJKHBEAE_04001 or BJKHBEAE_04169 | -
rxn02364_c0: 3,4-Dihydroxyphenylacetaldehyde:NAD+ oxidoreductase | H2O + NAD + Protocatechuatealdehyde <-> 2 H+ + NADH + Homoprotocatechuate | cytosol | 1.2.1.5 | BJKHBEAE_00715 or BJKHBEAE_01515 or BJKHBEAE_02900 or BJKHBEAE_02964 or BJKHBEAE_03328 or BJKHBEAE_03393 or BJKHBEAE_03969 or BJKHBEAE_04001 or BJKHBEAE_04169 | -
rxn03550_c0: p-cumic aldehyde:NAD+ oxidoreductase | H2O + NAD + Cuminaldehyde <-> 2 H+ + NADH + p-Cumate | cytosol | 1.2.1.29 | BJKHBEAE_00715 or BJKHBEAE_02900 or BJKHBEAE_03328 or BJKHBEAE_03393 or BJKHBEAE_04001 or BJKHBEAE_04169 | -